Propanoate metabolism in an organism or community that the file does not name
Subsystem of 2014_09_30_model_FIRST_GENERAL (marichards/methanococcus), a genome-scale metabolic model of an organism or community that the file does not name. It holds 4 reactions and 1 gene.
The model file names no subsystems; reactions are grouped by the subsystem or pathway that their identifiers have in BiGG, VMH, KEGG or MetaCyc, so a group may be only a fragment of its pathway.

1. Propinol adenylate:CoA ligase (AMP-forming) (rxn00675_c0), EC 6.2.1.1, 6.2.1.17
   CoA + Propionyladenylate => AMP + Propionyl-CoA  (cytosol)
   Genes: mmp0148

2. Propanoate:CoA ligase (ADP-forming) (rxn00669_c0), EC 6.2.1.13
   CoA + ATP + Propionate <=> Phosphate + ADP + Propionyl-CoA  (cytosol)
   Genes: mmp0148

3. Propanoate:CoA ligase (AMP-forming) (rxn00986_c0), EC 6.2.1.1, 6.2.1.17
   PPi + Propionyladenylate => H + ATP + Propionate  (cytosol)
   Genes: mmp0148

4. Malonyl-CoA:pyruvate carboxyltransferase (rxn00258_c0), EC 2.1.3.1
   Acetyl-CoA + Oxaloacetate => Pyruvate + Malonyl-CoA  (cytosol)